Metabolic pathways - Psychroflexus sp. ALD_RP9 (part 3 of 5)
KEGG pathway psyd01100
Organism: Psychroflexus sp. ALD_RP9 (Prokaryotes > Bacteria > Bacteroidota > Psychroflexus)
Projected from a reference pathway through KEGG orthologs, so not all of it need apply to this organism.
Only part of this genome's gene assignments is listed here.

Menaquinone biosynthesis, chorismate (+ polyprenyl-PP) => menaquinol (module M00116, partly present)
2) Isochorismate <=> 2-Succinyl-5-enolpyruvyl-6-hydroxy-3-cyclohexene-1-carboxylate. Isochorismate + 2-Oxoglutarate <=> 2-Succinyl-5-enolpyruvyl-6-hydroxy-3-cyclohexene-1-carboxylate + CO2 (R08165, EC 2.2.1.9). Catalysed by 2-succinyl-5-enolpyruvyl-6-hydroxy-3-cyclohexene-1-carboxylate synthase: menD (IMZ30_01575).
3) 2-Succinyl-5-enolpyruvyl-6-hydroxy-3-cyclohexene-1-carboxylate <=> (1R,6R)-6-Hydroxy-2-succinylcyclohexa-2,4-diene-1-carboxylate. Reaction R08166.
4) (1R,6R)-6-Hydroxy-2-succinylcyclohexa-2,4-diene-1-carboxylate <=> 2-Succinylbenzoate. 2-Succinylbenzoate + H2O <=> (1R,6R)-6-Hydroxy-2-succinylcyclohexa-2,4-diene-1-carboxylate (R04031, EC 4.2.1.113). Catalysed by o-succinylbenzoate synthase: IMZ30_00440.
5) 2-Succinylbenzoate <=> 2-Succinylbenzoyl-CoA. ATP + 2-Succinylbenzoate + CoA <=> AMP + Diphosphate + 2-Succinylbenzoyl-CoA (R04030, EC 6.2.1.26). Catalysed by o-succinylbenzoate---CoA ligase: IMZ30_00430.
6) 2-Succinylbenzoyl-CoA <=> 1,4-Dihydroxy-2-naphthoyl-CoA. 2-Succinylbenzoyl-CoA <=> 1,4-Dihydroxy-2-naphthoyl-CoA + H2O (R07263, EC 4.1.3.36). Catalysed by naphthoate synthase: IMZ30_00685.
7) 1,4-Dihydroxy-2-naphthoyl-CoA <=> 1,4-Dihydroxy-2-naphthoate. 1,4-Dihydroxy-2-naphthoyl-CoA + H2O <=> 1,4-Dihydroxy-2-naphthoate + CoA (R07262, EC 3.1.2.28). Catalysed by 1,4-dihydroxy-2-naphthoyl-CoA hydrolase: IMZ30_01585.
8) 1,4-Dihydroxy-2-naphthoate + all-trans-Polyprenyl diphosphate <=> Demethylmenaquinol. all-trans-Polyprenyl diphosphate + 1,4-Dihydroxy-2-naphthoate <=> Demethylmenaquinol + Diphosphate + CO2 (R10757, EC 2.5.1.74). Catalysed by 1,4-dihydroxy-2-naphthoate polyprenyltransferase: menA (IMZ30_09775).
9) Demethylmenaquinol <=> Menaquinol. Demethylmenaquinol + S-Adenosyl-L-methionine <=> Menaquinol + S-Adenosyl-L-homocysteine (R09736, EC 2.1.1.163). Catalysed by demethylmenaquinone methyltransferase / 2-methoxy-6-polyprenyl-1,4-benzoquinol methylase: ubiE (IMZ30_10285).

Pimeloyl-ACP biosynthesis, BioC-BioH pathway, malonyl-ACP => pimeloyl-ACP (module M00572, partly present)
1) Malonyl-[acyl-carrier protein] <=> Malonyl-[acp] methyl ester. Reaction R09543.
2) Malonyl-[acp] methyl ester <=> 3-Ketoglutaryl-[acp] methyl ester. Malonyl-[acp] methyl ester + Malonyl-[acyl-carrier protein] <=> 3-Ketoglutaryl-[acp] methyl ester + CO2 + Acyl-carrier protein (R10115, EC 2.3.1.179, 2.3.1.41). Catalysed by 3-oxoacyl-[acyl-carrier-protein] synthase I: IMZ30_11265; 3-oxoacyl-[acyl-carrier-protein] synthase II: fabF.
3) 3-Ketoglutaryl-[acp] methyl ester <=> 3-Hydroxyglutaryl-[acp] methyl ester. 3-Ketoglutaryl-[acp] methyl ester + NADPH + H+ <=> 3-Hydroxyglutaryl-[acp] methyl ester + NADP+ (R10116, EC 1.1.1.100). Catalysed by 3-oxoacyl-[acyl-carrier protein] reductase: IMZ30_02235, fabG.
4) 3-Hydroxyglutaryl-[acp] methyl ester <=> Enoylglutaryl-[acp] methyl ester. 3-Hydroxyglutaryl-[acp] methyl ester <=> Enoylglutaryl-[acp] methyl ester + H2O (R10117, EC 4.2.1.59). Catalysed by 3-hydroxyacyl-[acyl-carrier-protein] dehydratase: IMZ30_11260.
5) Enoylglutaryl-[acp] methyl ester <=> Glutaryl-[acp] methyl ester. Enoylglutaryl-[acp] methyl ester + NADPH + H+ <=> Glutaryl-[acp] methyl ester + NADP+ (R10118, EC 1.3.1.10). Catalysed by enoyl-[acyl-carrier protein] reductase I: IMZ30_10115.
6) Glutaryl-[acp] methyl ester <=> 3-Ketopimeloyl-[acp] methyl ester. Glutaryl-[acp] methyl ester + Malonyl-[acyl-carrier protein] <=> 3-Ketopimeloyl-[acp] methyl ester + CO2 + Acyl-carrier protein (R10119, EC 2.3.1.179, 2.3.1.41). Catalysed by 3-oxoacyl-[acyl-carrier-protein] synthase I: IMZ30_11265; 3-oxoacyl-[acyl-carrier-protein] synthase II: fabF.
7) 3-Ketopimeloyl-[acp] methyl ester <=> 3-Hydroxypimeloyl-[acp] methyl ester. 3-Ketopimeloyl-[acp] methyl ester + NADPH + H+ <=> 3-Hydroxypimeloyl-[acp] methyl ester + NADP+ (R10120, EC 1.1.1.100). Catalysed by 3-oxoacyl-[acyl-carrier protein] reductase: IMZ30_02235, fabG.
8) 3-Hydroxypimeloyl-[acp] methyl ester <=> Enoylpimeloyl-[acp] methyl ester. 3-Hydroxypimeloyl-[acp] methyl ester <=> Enoylpimeloyl-[acp] methyl ester + H2O (R10121, EC 4.2.1.59). Catalysed by 3-hydroxyacyl-[acyl-carrier-protein] dehydratase: IMZ30_11260.
9) Enoylpimeloyl-[acp] methyl ester <=> Pimeloyl-[acyl-carrier protein] methyl ester. Enoylpimeloyl-[acp] methyl ester + NADPH + H+ <=> Pimeloyl-[acyl-carrier protein] methyl ester + NADP+ (R10122, EC 1.3.1.10). Catalysed by enoyl-[acyl-carrier protein] reductase I: IMZ30_10115.
10) Pimeloyl-[acyl-carrier protein] methyl ester <=> Pimeloyl-[acyl-carrier protein]. Reaction R09725.

Phenylacetate degradation, phenylaxetate => acetyl-CoA/succinyl-CoA (module M00878, partly present)
1) Phenylacetic acid <=> Phenylacetyl-CoA. Reaction R02539.
2) Phenylacetyl-CoA <=> 2-(1,2-Epoxy-1,2-dihydrophenyl)acetyl-CoA. Phenylacetyl-CoA + Oxygen + NADPH + H+ <=> 2-(1,2-Epoxy-1,2-dihydrophenyl)acetyl-CoA + H2O + NADP+ (R09838, EC 1.14.13.149). Catalysed by ring-1,2-phenylacetyl-CoA epoxidase subunit PaaA: paaA (IMZ30_02870); ring-1,2-phenylacetyl-CoA epoxidase subunit PaaB: paaB (IMZ30_02865); ring-1,2-phenylacetyl-CoA epoxidase subunit PaaC: paaC (IMZ30_02860); ring-1,2-phenylacetyl-CoA epoxidase subunit PaaD: paaJ (IMZ30_02855); ring-1,2-phenylacetyl-CoA epoxidase subunit PaaE: IMZ30_05830.
3) 2-(1,2-Epoxy-1,2-dihydrophenyl)acetyl-CoA <=> 2-Oxepin-2(3H)-ylideneacetyl-CoA (R09837, EC 5.3.3.18). Catalysed by 2-(1,2-epoxy-1,2-dihydrophenyl)acetyl-CoA isomerase: IMZ30_02850.
4) 2-Oxepin-2(3H)-ylideneacetyl-CoA <=> 3-Oxo-5,6-dehydrosuberyl-CoA semialdehyde. 2-Oxepin-2(3H)-ylideneacetyl-CoA + H2O <=> 3-Oxo-5,6-dehydrosuberyl-CoA semialdehyde (R09836, EC 3.3.2.12). Catalysed by oxepin-CoA hydrolase / 3-oxo-5,6-dehydrosuberyl-CoA semialdehyde dehydrogenase: paaZ (IMZ30_02820).
5) 3-Oxo-5,6-dehydrosuberyl-CoA semialdehyde <=> 3-Oxo-5,6-dehydrosuberyl-CoA. 3-Oxo-5,6-dehydrosuberyl-CoA semialdehyde + NADP+ + H2O <=> 3-Oxo-5,6-dehydrosuberyl-CoA + NADPH + H+ (R09820, EC 1.2.1.91). Catalysed by oxepin-CoA hydrolase / 3-oxo-5,6-dehydrosuberyl-CoA semialdehyde dehydrogenase: paaZ.
6) 3-Oxo-5,6-dehydrosuberyl-CoA <=> 5-Carboxy-2-pentenoyl-CoA. 3-Oxo-5,6-dehydrosuberyl-CoA + CoA <=> 5-Carboxy-2-pentenoyl-CoA + Acetyl-CoA (R09839, EC 2.3.1.223). Catalysed by 2-(1,2-epoxy-1,2-dihydrophenyl)acetyl-CoA isomerase: IMZ30_02850.
7) 5-Carboxy-2-pentenoyl-CoA <=> (3S)-3-Hydroxyadipyl-CoA. Reaction R06942.
8) (3S)-3-Hydroxyadipyl-CoA <=> 3-Oxoadipyl-CoA. (3S)-3-Hydroxyadipyl-CoA + NAD+ <=> 3-Oxoadipyl-CoA + NADH + H+ (R06941, EC 1.1.1.157). Catalysed by 3-hydroxybutyryl-CoA dehydrogenase: IMZ30_02845, IMZ30_10175.
9) 3-Oxoadipyl-CoA <=> Succinyl-CoA. Succinyl-CoA + Acetyl-CoA <=> CoA + 3-Oxoadipyl-CoA (R00829, EC 2.3.1.16). Catalysed by acetyl-CoA acyltransferase: IMZ30_01385.

NAD biosynthesis, tryptophan => quinolinate => NAD (module M00912, partly present)
1) L-Tryptophan <=> L-Formylkynurenine. L-Tryptophan + Oxygen <=> L-Formylkynurenine (R00678, EC 1.13.11.11). Catalysed by tryptophan 2,3-dioxygenase: IMZ30_01560.
2) L-Formylkynurenine <=> L-Kynurenine. Reaction R01959.
3) L-Kynurenine <=> 3-Hydroxy-L-kynurenine. L-Kynurenine + Oxygen + NADPH + H+ <=> 3-Hydroxy-L-kynurenine + NADP+ + H2O (R01960, EC 1.14.13.9). Catalysed by kynurenine 3-monooxygenase: IMZ30_02220.
4) 3-Hydroxy-L-kynurenine <=> 3-Hydroxyanthranilate. 3-Hydroxy-L-kynurenine + H2O <=> 3-Hydroxyanthranilate + L-Alanine (R02668, EC 3.7.1.3). Catalysed by kynureninase: kynU (IMZ30_02215).
5) 3-Hydroxyanthranilate <=> 2-Amino-3-carboxymuconate semialdehyde. 3-Hydroxyanthranilate + Oxygen <=> 2-Amino-3-carboxymuconate semialdehyde (R02665, EC 1.13.11.6). Catalysed by 3-hydroxyanthranilate 3,4-dioxygenase: IMZ30_04280.
6) 2-Amino-3-carboxymuconate semialdehyde <=> Quinolinate. Quinolinate + H2O <=> 2-Amino-3-carboxymuconate semialdehyde (R04293). Non-enzymatic.
7) Quinolinate <=> Nicotinate D-ribonucleotide. Nicotinate D-ribonucleotide + Diphosphate + CO2 <=> Quinolinate + 5-Phospho-alpha-D-ribose 1-diphosphate (R03348, EC 2.4.2.19). Catalysed by nicotinate-nucleotide pyrophosphorylase (carboxylating): nadC (IMZ30_11050).
8) Nicotinate D-ribonucleotide <=> Deamino-NAD+. ATP + Nicotinate D-ribonucleotide <=> Diphosphate + Deamino-NAD+ (R03005, EC 2.7.7.18). Catalysed by nicotinate-nucleotide adenylyltransferase: IMZ30_04060.
9) Deamino-NAD+ <=> NAD+. ATP + Deamino-NAD+ + Ammonia <=> AMP + Diphosphate + NAD+ (R00189, EC 6.3.1.5). Catalysed by NAD+ synthase: nadE (IMZ30_08545).

De novo pyrimidine biosynthesis, glutamine (+ PRPP) => UMP (module M00051, partly present)
1) L-Glutamine <=> Carbamoyl phosphate. 2 ATP + L-Glutamine + HCO3- + H2O <=> 2 ADP + Orthophosphate + L-Glutamate + Carbamoyl phosphate (R00575, EC 6.3.5.5). Catalysed by carbamoyl-phosphate synthase large subunit: carB (IMZ30_10000); carbamoyl-phosphate synthase small subunit: carA (IMZ30_03145).
2) Carbamoyl phosphate <=> N-Carbamoyl-L-aspartate. Carbamoyl phosphate + L-Aspartate <=> Orthophosphate + N-Carbamoyl-L-aspartate (R01397, EC 2.1.3.2). Catalysed by aspartate carbamoyltransferase catalytic subunit: IMZ30_09920.
3) N-Carbamoyl-L-aspartate <=> (S)-Dihydroorotate. (S)-Dihydroorotate + H2O <=> N-Carbamoyl-L-aspartate (R01993, EC 3.5.2.3). Catalysed by dihydroorotase: IMZ30_06190, IMZ30_06855, IMZ30_10335.
4) (S)-Dihydroorotate <=> Orotate. (S)-Dihydroorotate + Quinone <=> Orotate + Hydroquinone (R01868, EC 1.3.5.2). Catalysed by dihydroorotate dehydrogenase: IMZ30_08510.
5) Orotate + 5-Phospho-alpha-D-ribose 1-diphosphate <=> Orotidine 5'-phosphate. Orotidine 5'-phosphate + Diphosphate <=> Orotate + 5-Phospho-alpha-D-ribose 1-diphosphate (R01870, EC 2.4.2.10). Catalysed by orotate phosphoribosyltransferase: IMZ30_01205.
6) Orotidine 5'-phosphate <=> UMP. Orotidine 5'-phosphate <=> UMP + CO2 (R00965, EC 4.1.1.23). Catalysed by orotidine-5'-phosphate decarboxylase: pyrF (IMZ30_01065).

Tryptophan metabolism, tryptophan => kynurenine => 2-aminomuconate (module M00038, partly present)
1) L-Tryptophan <=> L-Formylkynurenine. Reaction R00678 (IMZ30_01560), as in step 1 of module M00912.
2) L-Formylkynurenine <=> L-Kynurenine. Reaction R01959.
3) L-Kynurenine <=> 3-Hydroxy-L-kynurenine. Reaction R01960 (IMZ30_02220), as in step 3 of module M00912.
4) 3-Hydroxy-L-kynurenine <=> 3-Hydroxyanthranilate. Reaction R02668 (kynU), as in step 4 of module M00912.
5) 3-Hydroxyanthranilate <=> 2-Amino-3-carboxymuconate semialdehyde. Reaction R02665 (IMZ30_04280), as in step 5 of module M00912.
6) 2-Amino-3-carboxymuconate semialdehyde <=> 2-Aminomuconate semialdehyde. 2-Amino-3-carboxymuconate semialdehyde <=> 2-Aminomuconate semialdehyde + CO2 (R04323, EC 4.1.1.45). Catalysed by aminocarboxymuconate-semialdehyde decarboxylase: IMZ30_02240.
7) 2-Aminomuconate semialdehyde <=> 2-Aminomuconate. 2-Aminomuconate semialdehyde + NAD+ + H2O <=> 2-Aminomuconate + H+ + NADH (R03889, EC 1.2.1.32). Catalysed by aminomuconate-semialdehyde/2-hydroxymuconate-6-semialdehyde dehydrogenase: IMZ30_02230.

PreQ1 biosynthesis, GTP => 7-Aminomethyl-7-deazaguanine (module M00988, partly present)
1) GTP <=> Formamidopyrimidine nucleoside triphosphate. Reaction R00428 (folE), as in step 1 of module M00126.
2) Formamidopyrimidine nucleoside triphosphate <=> 2,5-Diaminopyrimidine nucleoside triphosphate. Reaction R05046 (folE), as in step 2 of module M00126.
3) 2,5-Diaminopyrimidine nucleoside triphosphate <=> 2,5-Diamino-6-(5'-triphosphoryl-3',4'-trihydroxy-2'-oxopentyl)-amino-4-oxopyrimidine. Reaction R05048 (folE), as in step 3 of module M00126.
4) 2,5-Diamino-6-(5'-triphosphoryl-3',4'-trihydroxy-2'-oxopentyl)-amino-4-oxopyrimidine <=> 7,8-Dihydroneopterin 3'-triphosphate. Reaction R04639 (folE), as in step 4 of module M00126.
5) 7,8-Dihydroneopterin 3'-triphosphate <=> 6-Carboxy-5,6,7,8-tetrahydropterin. 7,8-Dihydroneopterin 3'-triphosphate + H2O <=> 6-Carboxy-5,6,7,8-tetrahydropterin + Acetaldehyde + Triphosphate (R09959, EC 4.1.2.50). Catalysed by 6-pyruvoyltetrahydropterin/6-carboxytetrahydropterin synthase: IMZ30_02115, IMZ30_05380.
6) 6-Carboxy-5,6,7,8-tetrahydropterin <=> 7-Carboxy-7-carbaguanine. 6-Carboxy-5,6,7,8-tetrahydropterin <=> 7-Carboxy-7-carbaguanine + Ammonia (R10002, EC 4.3.99.3). Catalysed by 7-carboxy-7-deazaguanine synthase: IMZ30_02690.
7) 7-Carboxy-7-carbaguanine <=> 7-Cyano-7-carbaguanine. Reaction R09978.
8) 7-Cyano-7-carbaguanine <=> 7-Aminomethyl-7-carbaguanine. Reaction R07605.

Shikimate pathway, phosphoenolpyruvate + erythrose-4P => chorismate (module M00022, partly present)
1) Phosphoenolpyruvate + D-Erythrose 4-phosphate <=> 2-Dehydro-3-deoxy-D-arabino-heptonate 7-phosphate. Reaction R01826.
2) 2-Dehydro-3-deoxy-D-arabino-heptonate 7-phosphate <=> 3-Dehydroquinate. 2-Dehydro-3-deoxy-D-arabino-heptonate 7-phosphate <=> 3-Dehydroquinate + Orthophosphate (R03083, EC 4.2.3.4). Catalysed by 3-dehydroquinate synthase: aroB (IMZ30_01550).
3) 3-Dehydroquinate <=> 3-Dehydroshikimate. 3-Dehydroquinate <=> 3-Dehydroshikimate + H2O (R03084, EC 4.2.1.10). Catalysed by 3-dehydroquinate dehydratase II: aroQ (IMZ30_10060).
4) 3-Dehydroshikimate <=> Shikimate. Reaction R02413.
5) Shikimate <=> Shikimate 3-phosphate. ATP + Shikimate <=> ADP + Shikimate 3-phosphate (R02412, EC 2.7.1.71). Catalysed by shikimate kinase: IMZ30_02555.
6) Shikimate 3-phosphate <=> 5-O-(1-Carboxyvinyl)-3-phosphoshikimate. Phosphoenolpyruvate + Shikimate 3-phosphate <=> Orthophosphate + 5-O-(1-Carboxyvinyl)-3-phosphoshikimate (R03460, EC 2.5.1.19). Catalysed by 3-phosphoshikimate 1-carboxyvinyltransferase: aroA (IMZ30_11910).
7) 5-O-(1-Carboxyvinyl)-3-phosphoshikimate <=> Chorismate. 5-O-(1-Carboxyvinyl)-3-phosphoshikimate <=> Chorismate + Orthophosphate (R01714, EC 4.2.3.5). Catalysed by chorismate synthase: aroC (IMZ30_11380).

Pyrimidine deoxyribonucleotide biosynthesis, UDP => dTTP (module M00938, partly present)
1) UDP <=> dUDP. Reaction R02018 (IMZ30_04915, IMZ30_04920), as in step 7 of module M00053.
2) dUDP <=> dUTP. Reaction R02331 (IMZ30_00230), as in step 8 of module M00053.
3) dUTP <=> dUMP. dUTP + H2O <=> dUMP + Diphosphate (R02100, EC 3.6.1.23). Catalysed by dUTP diphosphatase: dut (IMZ30_04195).
4) dUMP <=> dTMP. dUMP + 5,10-Methylenetetrahydrofolate <=> Dihydrofolate + dTMP (R02101, EC 2.1.1.45). Catalysed by thymidylate synthase: IMZ30_02770, IMZ30_08970.
5) dTMP <=> dTDP. Reaction R02094.
6) dTDP <=> dTTP. ATP + dTDP <=> ADP + dTTP (R02093, EC 2.7.4.6). Catalysed by nucleoside-diphosphate kinase: IMZ30_00230.

Tyrosine degradation, tyrosine => homogentisate (module M00044, partly present)
1) L-Tyrosine <=> 3-(4-Hydroxyphenyl)pyruvate. L-Tyrosine + 2-Oxoglutarate <=> 3-(4-Hydroxyphenyl)pyruvate + L-Glutamate (R00734, EC 2.6.1.1, 2.6.1.9). Catalysed by aspartate aminotransferase: IMZ30_02635, IMZ30_10685; histidinol-phosphate aminotransferase: hisC.
2) 3-(4-Hydroxyphenyl)pyruvate <=> Homogentisate. 3-(4-Hydroxyphenyl)pyruvate + Oxygen <=> Homogentisate + CO2 (R02521, EC 1.13.11.27). Catalysed by 4-hydroxyphenylpyruvate dioxygenase: hppD (IMZ30_04310).
3) Homogentisate <=> 4-Maleylacetoacetate. Homogentisate + Oxygen <=> 4-Maleylacetoacetate (R02519, EC 1.13.11.5). Catalysed by homogentisate 1,2-dioxygenase: IMZ30_04305.
4) 4-Maleylacetoacetate <=> 4-Fumarylacetoacetate. Reaction R03181.
5) 4-Fumarylacetoacetate <=> Acetoacetate + Fumarate. Acetoacetate + Fumarate <=> 4-Fumarylacetoacetate + H2O (R01364, EC 3.7.1.2). Catalysed by fumarylacetoacetase: fahA (IMZ30_01320).

Pantothenate biosynthesis, valine/L-aspartate => pantothenate (module M00119, partly present)
1) L-Valine <=> 3-Methyl-2-oxobutanoic acid. L-Valine + 2-Oxoglutarate <=> 3-Methyl-2-oxobutanoic acid + L-Glutamate (R01214, EC 2.6.1.42). Catalysed by branched-chain amino acid aminotransferase: IMZ30_01000, IMZ30_08120.
2) 3-Methyl-2-oxobutanoic acid <=> 2-Dehydropantoate. 5,10-Methylenetetrahydrofolate + 3-Methyl-2-oxobutanoic acid + H2O <=> Tetrahydrofolate + 2-Dehydropantoate (R01226, EC 2.1.2.11). Catalysed by 3-methyl-2-oxobutanoate hydroxymethyltransferase: panB (IMZ30_00495).
3) 2-Dehydropantoate <=> (R)-Pantoate. Reaction R02472.
4) New starting compound: L-Aspartate <=> beta-Alanine. L-Aspartate <=> beta-Alanine + CO2 (R00489, EC 4.1.1.11). Catalysed by aspartate 1-decarboxylase: IMZ30_03995.
5) (R)-Pantoate + beta-Alanine <=> Pantothenate. ATP + (R)-Pantoate + beta-Alanine <=> AMP + Diphosphate + Pantothenate (R02473, EC 6.3.2.1). Catalysed by pantoate--beta-alanine ligase: IMZ30_04000.

C5 isoprenoid biosynthesis, mevalonate pathway (module M00095, partly present)
1) Acetyl-CoA <=> Acetoacetyl-CoA. 2 Acetyl-CoA <=> CoA + Acetoacetyl-CoA (R00238, EC 2.3.1.16, 2.3.1.9). Catalysed by acetyl-CoA C-acetyltransferase: IMZ30_11845; acetyl-CoA acyltransferase: IMZ30_01385.
2) Acetoacetyl-CoA + Acetyl-CoA <=> (S)-3-Hydroxy-3-methylglutaryl-CoA. Reaction R01978.
3) (S)-3-Hydroxy-3-methylglutaryl-CoA <=> (R)-Mevalonate. Reaction R02082.
4) (R)-Mevalonate <=> (R)-5-Phosphomevalonate. ATP + (R)-Mevalonate <=> ADP + (R)-5-Phosphomevalonate (R02245, EC 2.7.1.36). Catalysed by mevalonate kinase: IMZ30_03720.
5) (R)-5-Phosphomevalonate <=> (R)-5-Diphosphomevalonate. Reaction R03245.
6) (R)-5-Diphosphomevalonate <=> Isopentenyl diphosphate. ATP + (R)-5-Diphosphomevalonate <=> ADP + Orthophosphate + Isopentenyl diphosphate + CO2 (R01121, EC 4.1.1.33). Catalysed by diphosphomevalonate decarboxylase: mvaD (IMZ30_03725).
7) Isopentenyl diphosphate <=> Dimethylallyl diphosphate (R01123, EC 5.3.3.2). Catalysed by isopentenyl-diphosphate Delta-isomerase: idi (IMZ30_02120).

Assimilatory sulfate reduction, sulfate => H2S (module M00176, partly present)
1) Sulfate <=> Adenylyl sulfate. ATP + Sulfate <=> Diphosphate + Adenylyl sulfate (R00529, EC 2.7.7.4). Catalysed by sulfate adenylyltransferase subunit 1: IMZ30_03530; sulfate adenylyltransferase subunit 2: cysD (IMZ30_03535).
2) Adenylyl sulfate <=> 3'-Phosphoadenylyl sulfate. ATP + Adenylyl sulfate <=> ADP + 3'-Phosphoadenylyl sulfate (R00509, EC 2.7.1.25). Catalysed by adenylylsulfate kinase: cysC (IMZ30_03540).
3) 3'-Phosphoadenylyl sulfate <=> Sulfite. Thioredoxin + 3'-Phosphoadenylyl sulfate <=> Thioredoxin disulfide + Sulfite + Adenosine 3',5'-bisphosphate (R02021, EC 1.8.4.8). Catalysed by phosphoadenosine phosphosulfate reductase: IMZ30_11470.
4) Sulfite <=> Hydrogen sulfide. Hydrogen sulfide + 3 NADP+ + 3 H2O <=> Sulfite + 3 NADPH + 3 H+ (R00858, EC 1.8.1.2). Catalysed by sulfite reductase (NADPH) flavoprotein alpha-component: IMZ30_06325.

UDP-MurNAc biosynthesis, Fru-6P => UDP-MurNAc (module M00995, partly present)
1) D-Fructose 6-phosphate <=> D-Glucosamine 6-phosphate. L-Glutamine + D-Fructose 6-phosphate <=> L-Glutamate + D-Glucosamine 6-phosphate (R00768, EC 2.6.1.16). Catalysed by glutamine---fructose-6-phosphate transaminase (isomerizing): glmS (IMZ30_04015).
2) D-Glucosamine 6-phosphate <=> alpha-D-Glucosamine 1-phosphate. Reaction R02060.
3) alpha-D-Glucosamine 1-phosphate <=> N-Acetyl-alpha-D-glucosamine 1-phosphate. Reaction R05332.
4) N-Acetyl-alpha-D-glucosamine 1-phosphate <=> UDP-N-acetyl-alpha-D-glucosamine. Reaction R00416.
5) UDP-N-acetyl-alpha-D-glucosamine <=> UDP-N-acetyl-3-(1-carboxyvinyl)-D-glucosamine. Phosphoenolpyruvate + UDP-N-acetyl-alpha-D-glucosamine <=> UDP-N-acetyl-3-(1-carboxyvinyl)-D-glucosamine + Orthophosphate (R00660, EC 2.5.1.7). Catalysed by UDP-N-acetylglucosamine 1-carboxyvinyltransferase: murA (IMZ30_00960).
6) UDP-N-acetyl-3-(1-carboxyvinyl)-D-glucosamine <=> UDP-N-acetylmuramate. UDP-N-acetylmuramate + NAD+ <=> UDP-N-acetyl-3-(1-carboxyvinyl)-D-glucosamine + NADH + H+ (R03191, EC 1.3.1.98). Catalysed by UDP-N-acetylmuramate dehydrogenase: murB (IMZ30_10680). Alternatively: UDP-N-acetylmuramate + NADP+ <=> UDP-N-acetyl-3-(1-carboxyvinyl)-D-glucosamine + NADPH + H+ (R03192, EC 1.3.1.98). Catalysed by UDP-N-acetylmuramate dehydrogenase: murB.

Propanoyl-CoA metabolism, propanoyl-CoA => succinyl-CoA (module M00741, partly present)
1) Propanoyl-CoA <=> (S)-Methylmalonyl-CoA. ATP + Propanoyl-CoA + HCO3- <=> ADP + Orthophosphate + (S)-Methylmalonyl-CoA (R01859, EC 6.4.1.3). Catalysed by propionyl-CoA carboxylase beta subunit: IMZ30_00275.
2) (S)-Methylmalonyl-CoA <=> (R)-Methylmalonyl-CoA. (R)-Methylmalonyl-CoA <=> (S)-Methylmalonyl-CoA (R02765, EC 5.1.99.1). Catalysed by methylmalonyl-CoA/ethylmalonyl-CoA epimerase: mce (IMZ30_06375).
3) (R)-Methylmalonyl-CoA <=> Succinyl-CoA (R00833, EC 5.4.99.2). Catalysed by methylmalonyl-CoA mutase: scpA (IMZ30_09700), IMZ30_09705.

Serine biosynthesis, glycerate-3P => serine (module M00020, partly present)
1) 3-Phospho-D-glycerate <=> 3-Phosphonooxypyruvate. 3-Phospho-D-glycerate + NAD+ <=> 3-Phosphonooxypyruvate + NADH + H+ (R01513, EC 1.1.1.95). Catalysed by D-3-phosphoglycerate dehydrogenase / 2-oxoglutarate reductase: IMZ30_05995, IMZ30_11580.
2) 3-Phosphonooxypyruvate <=> O-Phospho-L-serine. O-Phospho-L-serine + 2-Oxoglutarate <=> 3-Phosphonooxypyruvate + L-Glutamate (R04173, EC 2.6.1.52). Catalysed by phosphoserine aminotransferase: serC (IMZ30_11575).
3) O-Phospho-L-serine <=> L-Serine. Reaction R00582.

Guanine ribonucleotide degradation, GMP => Urate (module M00959, partly present)
1) GMP <=> Guanosine. GMP + H2O <=> Guanosine + Orthophosphate (R01227, EC 3.1.3.5). Catalysed by 5'-nucleotidase: IMZ30_10785; 5'/3'-nucleotidase: surE (IMZ30_06610).
2) Guanosine <=> Guanine. Guanosine + Orthophosphate <=> Guanine + alpha-D-Ribose 1-phosphate (R02147, EC 2.4.2.1). Catalysed by purine-nucleoside phosphorylase: IMZ30_06790; purine-nucleoside phosphorylase: deoD (IMZ30_00840).
3) Guanine <=> Xanthine. Reaction R01676.
4) Xanthine <=> Urate. Reaction R02103 or R02107.

Lutein biosynthesis, plants, lycopene => lutein (module M01040, partly present)
1) Lycopene <=> delta-Carotene. Reaction R06963.
2) delta-Carotene <=> alpha-Carotene (R06962, EC 5.5.1.19). Catalysed by lycopene beta-cyclase: IMZ30_02360.
3) alpha-Carotene <=> Zeinoxanthin. alpha-Carotene + 2 Reduced ferredoxin + H+ + Oxygen <=> Zeinoxanthin + 2 Oxidized ferredoxin + H2O (R07530, EC 1.14.15.24). Catalysed by beta-carotene 3-hydroxylase: IMZ30_02345.
4) Zeinoxanthin <=> Lutein. Reaction R07531.

CMP-Leg5Ac7Ac biosynthesis, UDP-BacNAc4NAc => CMP-Leg5Ac7Ac (module M01011, partly present)
1) UDP-N,N'-diacetylbacillosamine <=> 2,4-Diacetamido-2,4,6-trideoxy-D-mannopyranose. UDP-N,N'-diacetylbacillosamine + H2O <=> UDP + 2,4-Diacetamido-2,4,6-trideoxy-D-mannopyranose (R10187, EC 3.2.1.184). Catalysed by GDP/UDP-N,N'-diacetylbacillosamine 2-epimerase (hydrolysing): neuC (IMZ30_08040).
2) 2,4-Diacetamido-2,4,6-trideoxy-D-mannopyranose <=> N,N'-Diacetyllegionaminate. 2,4-Diacetamido-2,4,6-trideoxy-D-mannopyranose + Phosphoenolpyruvate + H2O <=> N,N'-Diacetyllegionaminate + Orthophosphate (R10304, EC 2.5.1.101). Catalysed by N,N'-diacetyllegionaminate synthase: IMZ30_08095.
3) N,N'-Diacetyllegionaminate <=> CMP-N,N'-diacetyllegionaminate. Reaction R10182.

Further reactions
(S)-3-Hydroxyhexadecanoyl-CoA <=> 3-Oxopalmitoyl-CoA. (S)-3-Hydroxyhexadecanoyl-CoA + NAD+ <=> 3-Oxopalmitoyl-CoA + NADH + H+ (R04737, EC 1.1.1.35). Catalysed by 3-hydroxyacyl-CoA dehydrogenase: IMZ30_01375.
3-Oxopalmitoyl-CoA <=> Tetradecanoyl-CoA + Acetyl-CoA. Tetradecanoyl-CoA + Acetyl-CoA <=> CoA + 3-Oxopalmitoyl-CoA (R03991, EC 2.3.1.16). Catalysed by acetyl-CoA acyltransferase: IMZ30_01385.
(S)-3-Hydroxytetradecanoyl-CoA <=> 3-Oxotetradecanoyl-CoA. (S)-3-Hydroxytetradecanoyl-CoA + NAD+ <=> 3-Oxotetradecanoyl-CoA + NADH (R04739, EC 1.1.1.35). Catalysed by 3-hydroxyacyl-CoA dehydrogenase: IMZ30_01375.
3-Oxotetradecanoyl-CoA <=> Lauroyl-CoA + Acetyl-CoA. Lauroyl-CoA + Acetyl-CoA <=> CoA + 3-Oxotetradecanoyl-CoA (R03858, EC 2.3.1.16). Catalysed by acetyl-CoA acyltransferase: IMZ30_01385.
(S)-3-Hydroxydodecanoyl-CoA <=> 3-Oxododecanoyl-CoA. (S)-3-Hydroxydodecanoyl-CoA + NAD+ <=> 3-Oxododecanoyl-CoA + NADH + H+ (R04741, EC 1.1.1.35). Catalysed by 3-hydroxyacyl-CoA dehydrogenase: IMZ30_01375.
3-Oxododecanoyl-CoA <=> Decanoyl-CoA + Acetyl-CoA. Decanoyl-CoA + Acetyl-CoA <=> CoA + 3-Oxododecanoyl-CoA (R04742, EC 2.3.1.16). Catalysed by acetyl-CoA acyltransferase: IMZ30_01385.
(S)-Hydroxydecanoyl-CoA <=> 3-Oxodecanoyl-CoA. (S)-Hydroxydecanoyl-CoA + NAD+ <=> 3-Oxodecanoyl-CoA + NADH + H+ (R04743, EC 1.1.1.35). Catalysed by 3-hydroxyacyl-CoA dehydrogenase: IMZ30_01375.
3-Oxodecanoyl-CoA <=> Octanoyl-CoA + Acetyl-CoA. Octanoyl-CoA + Acetyl-CoA <=> CoA + 3-Oxodecanoyl-CoA (R03778, EC 2.3.1.16). Catalysed by acetyl-CoA acyltransferase: IMZ30_01385.
(S)-3-Hydroxyoctanoyl-CoA <=> 3-Oxooctanoyl-CoA. (S)-3-Hydroxyoctanoyl-CoA + NAD+ <=> 3-Oxooctanoyl-CoA + NADH + H+ (R04745, EC 1.1.1.35). Catalysed by 3-hydroxyacyl-CoA dehydrogenase: IMZ30_01375.
3-Oxooctanoyl-CoA <=> Hexanoyl-CoA + Acetyl-CoA. Hexanoyl-CoA + Acetyl-CoA <=> CoA + 3-Oxooctanoyl-CoA (R04747, EC 2.3.1.16). Catalysed by acetyl-CoA acyltransferase: IMZ30_01385.
(S)-Hydroxyhexanoyl-CoA <=> 3-Oxohexanoyl-CoA. (S)-Hydroxyhexanoyl-CoA + NAD+ <=> 3-Oxohexanoyl-CoA + NADH + H+ (R04748, EC 1.1.1.35). Catalysed by 3-hydroxyacyl-CoA dehydrogenase: IMZ30_01375.
3-Oxohexanoyl-CoA <=> Butanoyl-CoA + Acetyl-CoA. Acetyl-CoA + Butanoyl-CoA <=> CoA + 3-Oxohexanoyl-CoA (R01177, EC 2.3.1.16, 2.3.1.9). Catalysed by acetyl-CoA C-acetyltransferase: IMZ30_11845; acetyl-CoA acyltransferase: IMZ30_01385.
Crotonoyl-CoA <=> (S)-3-Hydroxybutanoyl-CoA. (S)-3-Hydroxybutanoyl-CoA <=> Crotonoyl-CoA + H2O (R03026, EC 4.2.1.150). Catalysed by short-chain-enoyl-CoA hydratase: IMZ30_05140.
(S)-3-Hydroxybutanoyl-CoA <=> Acetoacetyl-CoA. (S)-3-Hydroxybutanoyl-CoA + NAD+ <=> Acetoacetyl-CoA + NADH + H+ (R01975, EC 1.1.1.35). Catalysed by 3-hydroxyacyl-CoA dehydrogenase: IMZ30_01375.
3-Oxopropanoate <=> 3-Hydroxypropanoate. 3-Hydroxypropanoate + NADP+ <=> 3-Oxopropanoate + NADPH + H+ (R09289, EC 1.1.1.-). Catalysed by 3-hydroxy acid dehydrogenase / malonic semialdehyde reductase: IMZ30_00105.
2-Hydroxymuconate semialdehyde <=> 2-Hydroxymuconate. 2-Hydroxymuconate semialdehyde + NAD+ + H2O <=> 2-Hydroxymuconate + NADH + H+ (R02762, EC 1.2.1.85). Catalysed by aminomuconate-semialdehyde/2-hydroxymuconate-6-semialdehyde dehydrogenase: IMZ30_02230.
2-Hydroxy-5-methyl-cis,cis-muconic semialdehyde <=> 2-Hydroxy-5-methyl-cis,cis-muconate. 2-Hydroxy-5-methyl-cis,cis-muconic semialdehyde + NAD+ + H2O <=> 2-Hydroxy-5-methyl-cis,cis-muconate + NADH + H+ (R05353, EC 1.2.1.85). Catalysed by aminomuconate-semialdehyde/2-hydroxymuconate-6-semialdehyde dehydrogenase: IMZ30_02230.
3-Oxo-OPC8-CoA <=> OPC6-CoA. OPC6-CoA + Acetyl-CoA <=> CoA + 3-Oxo-OPC8-CoA (R07891, EC 2.3.1.16). Catalysed by acetyl-CoA acyltransferase: IMZ30_01385.
3-Oxo-OPC6-CoA <=> OPC4-CoA. OPC4-CoA + Acetyl-CoA <=> CoA + 3-Oxo-OPC6-CoA (R07895, EC 2.3.1.16). Catalysed by acetyl-CoA acyltransferase: IMZ30_01385.
3-Oxo-OPC4-CoA <=> (+)-7-Isojasmonic acid CoA. (+)-7-Isojasmonic acid CoA + Acetyl-CoA <=> CoA + 3-Oxo-OPC4-CoA (R07899, EC 2.3.1.16). Catalysed by acetyl-CoA acyltransferase: IMZ30_01385.
(2S)-Ethylmalonyl-CoA <=> (2R)-Ethylmalonyl-CoA (R09979, EC 5.1.99.1). Catalysed by methylmalonyl-CoA/ethylmalonyl-CoA epimerase: mce.
2-Oxoglutarate <=> L-Glutamate. L-Glutamate + NADP+ + H2O <=> 2-Oxoglutarate + Ammonia + NADPH + H+ (R00248, EC 1.4.1.4). Catalysed by glutamate dehydrogenase (NADP+): gdhA (IMZ30_05975).
D-Erythrose 4-phosphate + Glycerone phosphate <=> Sedoheptulose 1,7-bisphosphate. Sedoheptulose 1,7-bisphosphate <=> Glycerone phosphate + D-Erythrose 4-phosphate (R01829, EC 4.1.2.13). Catalysed by fructose-bisphosphate aldolase, class II: fbaA.
(S)-3-Methyl-2-oxopentanoic acid <=> L-Isoleucine. L-Isoleucine + 2-Oxoglutarate <=> (S)-3-Methyl-2-oxopentanoic acid + L-Glutamate (R02199, EC 2.6.1.42). Catalysed by branched-chain amino acid aminotransferase: IMZ30_01000, IMZ30_08120.
5-Oxopentanoate <=> Glutarate. 5-Oxopentanoate + NAD+ + H2O <=> Glutarate + NADH + H+ (R02401, EC 1.2.1.20). Catalysed by succinate-semialdehyde dehydrogenase / glutarate-semialdehyde dehydrogenase: IMZ30_11615.
Glutaryl-CoA <=> Crotonoyl-CoA. Glutaryl-CoA + Electron-transferring flavoprotein <=> Crotonoyl-CoA + Reduced electron-transferring flavoprotein + CO2 (R02488, EC 1.3.8.6). Catalysed by glutaryl-CoA dehydrogenase: IMZ30_03790.
L-Lysine <=> D-Lysine (R00460, EC 5.1.1.10). Catalysed by amino-acid racemase: IMZ30_08675.
L-2-Aminoadipate 6-semialdehyde <=> L-2-Aminoadipate (R13037). Catalysed by L-aminoadipate-semialdehyde dehydrogenase: IMZ30_04525.
Hydroxypyruvate <=> D-Glycerate. D-Glycerate + NAD+ <=> Hydroxypyruvate + NADH + H+ (R01388, EC 1.1.1.81). Catalysed by glyoxylate/hydroxypyruvate reductase: IMZ30_08495.
alpha-D-Glucose 6-phosphate <=> beta-D-Glucose 6-phosphate (R02739, EC 5.3.1.9). Catalysed by glucose-6-phosphate isomerase: pgi.
Hydroxypyruvate <=> D-Glycerate. D-Glycerate + NADP+ <=> Hydroxypyruvate + NADPH + H+ (R01392, EC 1.1.1.79, 1.1.1.81). Catalysed by glyoxylate/hydroxypyruvate reductase: IMZ30_08495.
Uridine <=> alpha-D-Ribose 1-phosphate. Uridine + Orthophosphate <=> Uracil + alpha-D-Ribose 1-phosphate (R01876, EC 2.4.2.3). Catalysed by uridine phosphorylase: IMZ30_00620.
Thiamin monophosphate <=> Thiamin diphosphate. ATP + Thiamin monophosphate <=> ADP + Thiamin diphosphate (R00617, EC 2.7.4.16). Catalysed by thiamine-monophosphate kinase: thiL (IMZ30_04505).
2-Methoxy-6-all-trans-polyprenyl-1,4-benzoquinol <=> 5-Methoxy-2-methyl-3-(all-trans-polyprenyl)benzene-1,4-diol. S-Adenosyl-L-methionine + 2-Methoxy-6-all-trans-polyprenyl-1,4-benzoquinol <=> S-Adenosyl-L-homocysteine + 5-Methoxy-2-methyl-3-(all-trans-polyprenyl)benzene-1,4-diol (R09737, EC 2.1.1.201). Catalysed by demethylmenaquinone methyltransferase / 2-methoxy-6-polyprenyl-1,4-benzoquinol methylase: ubiE.
UDP-glucose <=> UDP-glucuronate. UDP-glucose + H2O + 2 NAD+ <=> UDP-glucuronate + 2 NADH + 2 H+ (R00286, EC 1.1.1.22). Catalysed by UDPglucose 6-dehydrogenase: IMZ30_05520.
D-Glucuronate <=> L-Gulonate. L-Gulonate + NADP+ <=> D-Glucuronate + NADPH + H+ (R01481, EC 1.1.1.2). Catalysed by alcohol dehydrogenase (NADP+): IMZ30_01125.
L-Cystathionine <=> L-Homocysteine. L-Cystathionine + H2O <=> L-Homocysteine + Ammonia + Pyruvate (R01286, EC 4.4.1.13). Catalysed by cysteine-S-conjugate beta-lyase: IMZ30_05780.
Cob(II)yrinate a,c diamide <=> Adenosyl cobyrinate a,c diamide. 2 ATP + 2 Cob(II)yrinate a,c diamide + [Reduced NADPH---hemoprotein reductase] <=> 2 Triphosphate + 2 Adenosyl cobyrinate a,c diamide + [Oxidized NADPH---hemoprotein reductase] (R12184, EC 2.5.1.17). Catalysed by cob(I)alamin adenosyltransferase: IMZ30_06100.
Coproporphyrin III <=> Fe-coproporphyrin III. Fe-coproporphyrin III + 2 H+ <=> Coproporphyrin III + Fe2+ (R11329, EC 4.99.1.9). Catalysed by protoporphyrin/coproporphyrin ferrochelatase: hemH.
L-Leucine <=> 4-Methyl-2-oxopentanoate. L-Leucine + 2-Oxoglutarate <=> 4-Methyl-2-oxopentanoate + L-Glutamate (R01090, EC 2.6.1.42). Catalysed by branched-chain amino acid aminotransferase: IMZ30_01000, IMZ30_08120.
4-Methyl-2-oxopentanoate + Thiamin diphosphate <=> 3-Methyl-1-hydroxybutyl-ThPP + CO2 (R07601, EC 1.2.4.4). Catalysed by 2-oxoisovalerate dehydrogenase E1 component: IMZ30_00600, IMZ30_02795.
